Cardiolipin Biosynthesis CL(14:0/i-14:0/24:0/24:0) (SMP0203097, PW204790)

Organism: Homo sapiens
Category: Metabolite Pathway / Metabolic

Description
Cardiolipin (CL) is an important component of the inner mitochondrial membrane where it constitutes about 20% of the total lipid composition. It is essential for the optimal function of numerous enzymes that are involved in mitochondrial energy metabolism (Wikipedia). Cardiolipin biosynthesis occurs mainly in the mitochondria, but there also exists an alternative synthesis route for CDP-diacylglycerol that takes place in the endoplasmic reticulum. This second route may supplement this pathway. All membrane-localized enzymes are coloured dark green in the image. First, dihydroxyacetone phosphate (or glycerone phosphate) from glycolysis is used by the cytosolic enzyme glycerol-3-phosphate dehydrogenase [NAD(+)] to synthesize sn-glycerol 3-phosphate. Second, the mitochondrial outer membrane enzyme glycerol-3-phosphate acyltransferase esterifies an acyl-group to the sn-1 position of sn-glycerol 3-phosphate to form 1-acyl-sn-glycerol 3-phosphate (lysophosphatidic acid or LPA). Third, the enzyme 1-acyl-sn-glycerol-3-phosphate acyltransferase converts LPA into phosphatidic acid (PA or 1,2-diacyl-sn-glycerol 3-phosphate) by esterifying an acyl-group to the sn-2 position of the glycerol backbone. PA is then transferred to the inner mitochondrial membrane to continue cardiolipin synthesis. Fourth, magnesium-dependent phosphatidate cytidylyltransferase catalyzes the conversion of PA into CDP-diacylglycerol. Fifth, CDP-diacylglycerol--glycerol-3-phosphate 3-phosphatidyltransferase synthesizes phosphatidylglycerophosphate (PGP). Sixth, phosphatidylglycerophosphatase and protein-tyrosine phosphatase dephosphorylates PGP to form phosphatidylglycerol (PG). Last, cardiolipin synthase catalyzes the synthesis of cardiolipin by transferring a phosphatidyl group from a second CDP-diacylglycerol to PG. It requires a divalent metal cation cofactor.

Proteins
Glycerol-3-phosphate dehydrogenase [NAD(+)], cytoplasmic (GPD1, P21695); 1-Acyl-sn-glycerol-3-phosphate acyltransferase epsilon (AGPAT5, Q9NUQ2); Phosphatidate cytidylyltransferase 2 (CDS2, O95674); CDP-diacylglycerol--glycerol-3-phosphate 3-phosphatidyltransferase, mitochondrial (PGS1, Q32NB8); Phosphatidylglycerophosphatase and protein-tyrosine phosphatase 1 (PTPMT1, Q8WUK0); Cardiolipin synthase (CRLS1, Q9UJA2); Glycerol-3-phosphate acyltransferase

Genes in the diagram
GPAM

Metabolites
CDP-DG(24:0/24:0); Coenzyme A; Cytidine monophosphate; Cytidine triphosphate; Dihydroxyacetone phosphate; Glycerol 3-phosphate; Hydrogen Ion; Isotetradecanoyl-CoA; LysoPA(14:0/0:0); NAD; NADH; PG(16:0/16:0); Phosphate; Pyrophosphate; Tetradecanoyl-CoA ; Water

Reactions among these elements
1. Dihydroxyacetone phosphate + NADH => Glycerol 3-phosphate + NAD; catalyst: Glycerol-3-phosphate dehydrogenase [NAD(+)], cytoplasmic (GPD1)
2. Tetradecanoyl-CoA  + Glycerol 3-phosphate => Coenzyme A + LysoPA(14:0/0:0); catalyst: Glycerol-3-phosphate acyltransferase (GPAM), glycerol-3-phosphate acyltransferase

References
PMID 16678169, PMID 21173190, PMID 22409430, PMID 18238778, PMID 16460752, PMID 24549054, PMID 7772607, PMID 14702039, PMID 17974005